C3R15 (sirno/niche_expansion_data), a genome-scale metabolic model of an organism or community that the file does not name: subsystems with one or two reactions
The model file names no subsystems; reactions are grouped by the subsystem or pathway that their identifiers have in BiGG, VMH, KEGG or MetaCyc, so a group may be only a fragment of its pathway.

1. 2 succinyl 6 hydroxy 2 4 cyclohexadiene 1 carboxylate synthase, EC 2.2.1.9, 2.5.1.64, 4.1.1.71
   2-Oxoglutarate + H+ + Isochorismate → 2-Succinyl-6-hydroxy-2,4-cyclohexadiene-1-carboxylate + CO2 + Pyruvate  (cytosol)
   Genes: SEED_fig_6666666_289271_peg_1715
Subsystem: Ubiquinone and other terpenoid-quinone biosynthesis

1. 3-oxoadipyl-CoA thiolase, EC 2.3.1.174
   CoA + 3-Oxoadipyl-CoA → Acetyl-CoA + Succinyl-CoA  (cytosol)
   Genes: SEED_fig_6666666_289271_peg_717
Subsystem: Benzoate degradation

1. 4-Aminobutyraldehyde:NAD+ oxidoreductase, EC 1.2.1.3
   4-Aminobutanal + H2O + NADP+ → 4-Aminobutanoate + 2 H+ + NADPH  (cytosol)
   Genes: SEED_fig_6666666_289271_peg_1628
Subsystem: Urea cycle and metabolism of amino groups

1. Phosphoacetylglucosamine mutase, EC 5.4.2.3
   N-Acetyl-D-glucosamine 6-phosphate ⇌ N-Acetyl-D-glucosamine 1-phosphate  (cytosol)
Subsystem: Aminosugars metabolism

1. Acetyl-CoA synthase (propionate), EC 6.2.1.17
   ATP + CoA + Propionate (n-C3:0) → AMP + Propanoyl-CoA + Diphosphate  (cytosol)
   Genes: SEED_fig_6666666_289271_peg_1619
2. Propionyl-CoA carboxylase, EC 6.4.1.3
   ATP + Bicarbonate + Propanoyl-CoA → ADP + H+ + (S)-Methylmalonyl-CoA + Phosphate  (cytosol)
   Genes: SEED_fig_6666666_289271_peg_1587 or SEED_fig_6666666_289271_peg_1588 or SEED_fig_6666666_289271_peg_2352
Subsystem: Propanoate metabolism

1. Acetoin dehydrogenase
   CoA + NAD+ + R Acetoin → Acetaldehyde + Acetyl-CoA + H+ + NADH  (cytosol)
   Genes: SEED_fig_6666666_289271_peg_1704 or SEED_fig_6666666_289271_peg_2810
Subsystem: Alternate Carbon, Butanediol Metabolism

1. Adenylate kinase (d form)
   DAMP + DATP ⇌ 2 DADP  (cytosol)
   Genes: SEED_fig_6666666_289271_peg_363
2. Sulfate adenylyltransferase, EC 2.7.7.4
   ATP + H+ + Sulfate → Adenosine 5'-phosphosulfate + Diphosphate  (cytosol)
   Genes: SEED_fig_6666666_289271_peg_2863 or (SEED_fig_6666666_289271_peg_2860 and SEED_fig_6666666_289271_peg_2863)
Subsystem: Nucleotides

1. Phosphoribosylaminoimidazole carboxylase, EC 4.1.1.21
   5-amino-1-(5-phospho-D-ribosyl)imidazole + CO2 ⇌ 5-amino-1-(5-phospho-D-ribosyl)imidazole-4-carboxylate + H+  (cytosol)
   Genes: SEED_fig_6666666_289271_peg_361 or (SEED_fig_6666666_289271_peg_361 and SEED_fig_6666666_289271_peg_362)
Subsystem: IMP Biosynthesis

1. L-alanine dehydrogenase, EC 1.4.1.1
   L-Alanine + H2O + NAD+ → H+ + NADH + Ammonium + Pyruvate  (cytosol)
   Genes: SEED_fig_6666666_289271_peg_2215
2. PUTA3, EC 1.2.1.88
   L-Glutamate 5-semialdehyde + H2O + NAD+ → L-Glutamate + 2 H+ + NADH  (cytosol)
   Genes: SEED_fig_6666666_289271_peg_2239
Subsystem: Amino Acid Metabolism

1. Alcohol dehydrogenase  glycerol  NADP, EC 1.1.1.72
   D-Glyceraldehyde + H+ + NADPH → Glycerol + NADP+  (cytosol)
   Genes: SEED_fig_6666666_289271_peg_1895 or SEED_fig_6666666_289271_peg_2058
2. D-Glyceraldehyde dehydrogenase, EC 1.2.1.3
   D-Glyceraldehyde + H2O + NAD+ → (R)-Glycerate + 2 H+ + NADH  (cytosol)
   Genes: SEED_fig_6666666_289271_peg_1628 or SEED_fig_6666666_289271_peg_3180
Subsystem: Glycerolipid metabolism

1. Aldehyde dehydrogenase  formaldehyde  NAD, EC 1.2.1.46
   Formaldehyde + H2O + NAD+ → Formate + 2 H+ + NADH  (cytosol)
   Genes: SEED_fig_6666666_289271_peg_3180
2. NO
   Nitric oxide + Superoxide anion → Nitrate  (cytosol)
Subsystem: Redox Metabolism

1. Aminoacetaldehyde oxidation
   Aminoacetaldehyde + H2O + NAD+ → Glycine + 2 H+ + NADH  (cytosol)
   Genes: SEED_fig_6666666_289271_peg_1628
2. Sulfite reductase (NADPH2), EC 1.8.1.2
   5 H+ + 3 NADPH + Sulfite → 3 H2O + Hydrogen sulfide + 3 NADP+  (cytosol)
   Genes: SEED_fig_6666666_289271_peg_1720 and SEED_fig_6666666_289271_peg_929
Subsystem: Sulfur metabolism

1. Starch hydrolysis by alpha-1,4-amylase and alpha-1,6 pullulanase
   499 H2O + Starch n=1200 repeat units (300 repeat units amylose, 900 repeat units amylopectin, corresponds to potatoe starch) → 100 D-Glucose + 100 Maltose + 300 Maltotriose  (extracellular space)
   Genes: SEED_fig_6666666_289271_peg_134
2. Amylose hydrolysis by alpha-1,4-amylase
   199 H2O + Amylose (n=300 repeat units, alpha-1,4-glc) → 100 D-Glucose + 100 Maltose  (extracellular space)
   Genes: SEED_fig_6666666_289271_peg_134
Subsystem: Starch metabolism

1. Anthranilate synthase 2, EC 4.1.3.27
   Chorismate + Ammonium → Anthranilate + H+ + H2O + Pyruvate  (cytosol)
   Genes: SEED_fig_6666666_289271_peg_678 and SEED_fig_6666666_289271_peg_679
Subsystem: Phenylalanine, tyrosine and tryptophan biosynthesis

1. Betaine-aldehyde dehydrogenase, EC 1.2.1.8
   Betaine aldehyde + H2O + NAD+ → Glycine betaine + 2 H+ + NADH  (cytosol)
   Genes: SEED_fig_6666666_289271_peg_326
2. Glycine-cleavage complex, EC 1.4.4.2
   Glycine + H+ + Lipoylprotein → CO2 + S Aminomethyldihydrolipoylprotein  (cytosol)
   Genes: SEED_fig_6666666_289271_peg_1537
Subsystem: Glycine, serine and threonine metabolism

1. Betaine-aldehyde dehydrogenase, EC 1.2.1.8
   Betaine aldehyde + H2O + NADP+ → Glycine betaine + 2 H+ + NADPH  (cytosol)
   Genes: SEED_fig_6666666_289271_peg_326
2. CHOLINE-SULFATASE-RXN, EC 3.1.6.6
   H2O + Choline sulfate → Choline + H+ + Sulfate  (cytosol)
   Genes: SEED_fig_6666666_289271_peg_778
Subsystem: Alternate Carbon and Nitrogen source, Amines and Polyamines Metabolism

1. Choline sulfate ABC transporter
   ATP [cytosol] + H2O [cytosol] + Choline sulfate [periplasm] → ADP [cytosol] + H+ [cytosol] + Phosphate [cytosol] + Choline sulfate [cytosol]
Subsystem: Transport, ABC system

1. Deoxyadenosine kinase, EC 2.7.1.76
   ATP + Deoxyadenosine → ADP + DAMP + H+  (cytosol)
   Genes: SEED_fig_6666666_289271_peg_976
2. Deoxyguanosine kinase, EC 2.7.1.113, 2.7.1.145, 2.7.1.74
   ATP + Deoxyguanosine → ADP + DGMP + H+  (cytosol)
   Genes: SEED_fig_6666666_289271_peg_1010
Subsystem: Purine metabolism

1. Dihydrodipicolinate reductase (NADH) reversible, EC 1.3.1.26
   2,3-Dihydrodipicolinate + H+ + NADH ⇌ NAD+ + 2,3,4,5-Tetrahydrodipicolinate  (cytosol)
   Genes: SEED_fig_6666666_289271_peg_1162
Subsystem: Lysine biosynthesis

1. Dihydroneopterin aldolase
   Dihydroneopterin → Glycolaldehyde + 2 Amino 4 hydroxy 6 hydroxymethyl 7 8 dihydropteridine  (cytosol)
   Genes: SEED_fig_6666666_289271_peg_2825
2. Dihydropteroate synthase
   4-Aminobenzoate + 2 Amino 4 hydroxy 6 hydroxymethyl 7 8 dihydropteridine → Dihydropteroate + H2O  (cytosol)
   Genes: SEED_fig_6666666_289271_peg_471
Subsystem: Folate biosynthesis

1. DHORD3, EC 1.3.3.1
   (S)-Dihydroorotate + Menaquinone 6 ⇌ Orotate + Menaquinol 6  (cytosol)
   Genes: SEED_fig_6666666_289271_peg_2567
Subsystem: UTP/CTP de novo Synthesis

1. 1,2-Dihydroxy-1,2-dihydrophenylacetyl-CoA Hydratase/Isomerase/Ketothiolase complex
   CoA + 2 H2O + 1,2-Dihydroxy-1,2-dihydrophenylacetyl-CoA → (3S)-3-Hydroxyadipyl-CoA + Acetyl-CoA + H+ + H2  (cytosol)
   Genes: SEED_fig_6666666_289271_peg_716 and SEED_fig_6666666_289271_peg_717 and SEED_fig_6666666_289271_peg_722
Subsystem: Phenylacetyl-CoA pathway

1. 6,7-dihydropteridine reductase, EC 1.5.1.34
   H+ + NADH + 6,7-Dihydrobiopterin → NAD+ + Tetrahydrobiopterin  (cytosol)
   Genes: SEED_fig_6666666_289271_peg_2094
Subsystem: Tetrahydrobiopterin

1. Decaprenyl synthase, EC 2.5.1.91
   Farnesyl diphosphate + 7 Isopentenyl diphosphate → 7 Diphosphate + All trans Decaprenyl diphosphate  (cytosol)
   Genes: SEED_fig_6666666_289271_peg_1031
2. Undecaprenyl-diphosphate synthase
   Isopentenyl diphosphate + All trans Decaprenyl diphosphate → Diphosphate + Undecaprenyl diphosphate  (cytosol)
   Genes: SEED_fig_6666666_289271_peg_1031
Subsystem: Polyprenyl Metabolism

1. FAS200
   3 H+ + Malonyl-CoA + 2 NADPH + Octadecanoate (n-C18:0) → CO2 + CoA + H2O + 2 NADP+ + Arachidic acid  (cytosol)
Subsystem: Fatty Acid Metabolism

1. Glycine cleavage complex, EC 2.1.2.10
   5,6,7,8-Tetrahydrofolate + S Aminomethyldihydrolipoylprotein → 5,10-Methylenetetrahydrofolate + Ammonium + Dihydrolipolprotein  (cytosol)
   Genes: SEED_fig_6666666_289271_peg_2624 or (SEED_fig_6666666_289271_peg_1065 and SEED_fig_6666666_289271_peg_2624)
Subsystem: One carbon pool by folate

1. 4-aminobutyrate/glutamate antiport
   4-Aminobutanoate [cytosol] + L-Glutamate [extracellular space] ⇌ L-Glutamate [cytosol] + 4-Aminobutanoate [extracellular space]
Subsystem: Putative Transporters

1. Glyoxalate carboligase, EC 4.1.1.47
   2 Glyoxylate + H+ → 2-Hydroxy-3-oxopropanoate + CO2  (cytosol)
   Genes: SEED_fig_6666666_289271_peg_967
Subsystem: Glyoxylate Metabolism

1. Glycogen hydrolysis by samylases
   1124 H2O + Glycogen (n=1500 repeat units) (glc alpha 1,4/6 glc) → 750 D-Glucose + 375 Maltose  (extracellular space)
   Genes: SEED_fig_6666666_289271_peg_134
Subsystem: Glycogen Metabolism

1. Glyoxalase I; Ni-dependent, EC 4.4.1.5
   (R)-S-Lactoylglutathione ⇌ Reduced glutathione + Methylglyoxal  (cytosol)
Subsystem: Calvin cycle/Pentose phosphate pathway

1. Glutathione peridoxase, EC 1.11.1.9
   2 Reduced glutathione + Hydrogen peroxide → Oxidized glutathione + 2 H2O  (cytosol)
   Genes: SEED_fig_6666666_289271_peg_2412 or SEED_fig_6666666_289271_peg_676
2. 5-Oxoproline amidohydrolase (ATP-hydrolysing) (ir), EC 3.5.2.9
   ATP + 2 H2O + 5-Oxoproline → ADP + L-Glutamate + H+ + Phosphate  (cytosol)
Subsystem: Glutathione metabolism

1. Hydroxymethylglutaryl-CoA lyase, EC 4.1.3.4
   Hydroxymethylglutaryl CoA C27H39N7O20P3S → Acetoacetate + Acetyl-CoA  (cytosol)
   Genes: SEED_fig_6666666_289271_peg_2565
Subsystem: Terpenoid backbone biosynthesis

1. B-ketoacyl synthetase (palmitate, n-C16:0), EC 2.3.1.85
   Acetyl-CoA + 20 H+ + 7 Malonyl-CoA + 14 NADPH → 7 CO2 + 8 CoA + 6 H2O + Hexadecanoate (n-C16:0) + 14 NADP+  (cytosol)
   Genes: (SEED_fig_6666666_289271_peg_2739 and SEED_fig_6666666_289271_peg_354) or (SEED_fig_6666666_289271_peg_1000 and SEED_fig_6666666_289271_peg_2203 and SEED_fig_6666666_289271_peg_2739)
Subsystem: Fatty acid elongation

1. Maltose phosphorylase, EC 2.4.1.8
   Maltose + Phosphate → D-Glucose + Beta D Glucose 1 phosphate  (cytosol)
   Genes: SEED_fig_6666666_289271_peg_133
Subsystem: Starch and sucrose metabolism

1. NADH dehydrogenase (ubiquinone-8 & 3.5 protons), EC 1.6.5.3
   4.5 H+ [cytosol] + NADH [cytosol] + Ubiquinone-8 [cytosol] → NAD+ [cytosol] + Ubiquinol-8 [cytosol] + 3.5 H+ [extracellular space]
   Genes: SEED_fig_6666666_289271_peg_1329
Subsystem: Oxidoreduction of electron transfer metabolites

1. NAPRTase, EC 2.4.2.11
   H+ + Nicotinate + 5-Phospho-alpha-D-ribose 1-diphosphate → Nicotinate D-ribonucleotide + Diphosphate  (cytosol)
   Genes: SEED_fig_6666666_289271_peg_1652
Subsystem: Nicotinate and nicotinamide metabolism

1. Ammomnium proton dissociation
   H+ + Ammonia ⇌ Ammonium  (cytosol)
   Genes: none (spontaneous)
Subsystem: Other

1. Nucleoside-triphosphatase (ATP), EC 3.6.4.9
   ATP + H2O → ADP + H+ + Phosphate  (cytosol)
   Genes: SEED_fig_6666666_289271_peg_1385 or SEED_fig_6666666_289271_peg_1724 or SEED_fig_6666666_289271_peg_913
2. ATP maintenance requirement, EC 3.6.1.15, 3.6.1.3, 3.6.1.5
   ATP + H2O → ADP + H+ + Phosphate  (cytosol)
   Genes: none (spontaneous)
Subsystem: Biomass and maintenance functions

1. NTRARz
   Nitrate + Reduced thioredoxin → H2O + Nitrite + Oxidized thioredoxin  (cytosol)
   Genes: SEED_fig_6666666_289271_peg_1754
Subsystem: Nitrite metabolism

1. Ornithine transport via ABC system, EC 3.6.3.21
   ATP [cytosol] + H2O [cytosol] + Ornithine [extracellular space] → ADP [cytosol] + H+ [cytosol] + Ornithine [cytosol] + Phosphate [cytosol]
   Genes: SEED_fig_6666666_289271_peg_1377 or SEED_fig_6666666_289271_peg_2394
Subsystem: ORN transport

1. Pyruvate dehydrogenase (lipoamide), EC 1.2.4.1
   H+ + Pyruvate + Lipoamide → CO2 + S-Acetyldihydrolipoamide  (cytosol)
   Genes: SEED_fig_6666666_289271_peg_1537
2. Pyruvate dehydrogenase (dihydrolipoamide) reversible, EC 2.3.1.12
   CoA + S-Acetyldihydrolipoamide ⇌ Acetyl-CoA + Dihydrolipoamide  (cytosol)
Subsystem: Gluconeogenesis

1. Phenylacetyl-CoA oxygenase/reductase
   H2 + O2 + Phenylacetyl-CoA → 1,2-Dihydroxy-1,2-dihydrophenylacetyl-CoA  (cytosol)
   Genes: (SEED_fig_6666666_289271_peg_723 and SEED_fig_6666666_289271_peg_726 and SEED_fig_6666666_289271_peg_727) or (SEED_fig_6666666_289271_peg_724 and SEED_fig_6666666_289271_peg_725 and SEED_fig_6666666_289271_peg_726) or (SEED_fig_6666666_289271_peg_724 and SEED_fig_6666666_289271_peg_725 and SEED_fig_6666666_289271_peg_727) or (SEED_fig_6666666_289271_peg_1016 and SEED_fig_6666666_289271_peg_1396 and SEED_fig_6666666_289271_peg_1641 and SEED_fig_6666666_289271_peg_2445) or (SEED_fig_6666666_289271_peg_724 and SEED_fig_6666666_289271_peg_725 and SEED_fig_6666666_289271_peg_726 and SEED_fig_6666666_289271_peg_727)
Subsystem: Phenylalanine metabolism

1. L-Phenylalanine,tetrahydrobiopterin:oxygen oxidoreductase (4-hydroxylating) Phenylalanine, tyrosine and tryptophan biosynthesis EC:1.14.16.1
   O2 + L-Phenylalanine + Tetrahydrobiopterin → H2O + L-Tyrosine + 6,7-Dihydrobiopterin  (cytosol)
Subsystem: Homogentisate Pathway

1. Polyphosphate kinase
   ATP + Diphosphate → ADP + Inorganic triphosphate  (cytosol)
   Genes: SEED_fig_6666666_289271_peg_1404 or SEED_fig_6666666_289271_peg_2594
2. Polyphosphate kinase
   ATP + Phosphate → ADP + Diphosphate  (cytosol)
   Genes: SEED_fig_6666666_289271_peg_1404 or SEED_fig_6666666_289271_peg_2594
Subsystem: Respiration

1. Pyridoxine oxidase, EC 1.4.3.5
   O2 + Pyridoxine → Hydrogen peroxide + Pyridoxal  (cytosol)
   Genes: SEED_fig_6666666_289271_peg_1513 or SEED_fig_6666666_289271_peg_2631
Subsystem: Vitamin B6 metabolism

1. Pyridoxal oxidase, EC 1.4.3.5
   2 Hydrogen peroxide + Pyridoxamine → 2 H2O + Ammonium + 0.5 O2 + Pyridoxal  (cytosol)
   Genes: SEED_fig_6666666_289271_peg_1513
Subsystem: Pyridoxine Metabolism

1. Sucrose-phosphate phosphatase, EC 3.1.3.24
   H2O + Sucrose 6-phosphate → Phosphate + Sucrose  (cytosol)
   Genes: SEED_fig_6666666_289271_peg_990
Subsystem: Glycogen and sucrose metabolism

1. Serine-pyruvate aminotransferase, EC 2.6.1.51
   Pyruvate + L-Serine ⇌ L-Alanine + Hydroxypyruvate  (cytosol)
   Genes: SEED_fig_6666666_289271_peg_2330
Subsystem: Alanine, aspartate and glutamate metabolism

1. Succinate dehydrogenase (periplasm)
   Succinate [cytosol] + Plastoquinone [periplasm] → Fumarate [cytosol] + Plastoquinol [periplasm]
Subsystem: Photosynthesis

1. Hydrogen peroxide reductase (thioredoxin), EC 1.11.1.16
   Hydrogen peroxide + Reduced thioredoxin → 2 H2O + Oxidized thioredoxin  (cytosol)
   Genes: SEED_fig_6666666_289271_peg_1755 or SEED_fig_6666666_289271_peg_2188 or SEED_fig_6666666_289271_peg_2281 or (SEED_fig_6666666_289271_peg_1091 and SEED_fig_6666666_289271_peg_2281) or (SEED_fig_6666666_289271_peg_2281 and SEED_fig_6666666_289271_peg_96)
Subsystem: Cofactor and Prosthetic Group Metabolism